Sulfur cycle - Aquimarina sp. AD1
KEGG pathway aqa01320
Organism: Aquimarina sp. AD1 (Prokaryotes > Bacteria > Bacteroidota > Aquimarina)
Genes are placed on KEGG's reference pathway by orthology. The organism may not use every step.
Class: Pathway map

Sulfur is one of the six most common chemical elements CHNOPS that constitute living organisms. This map shows a biogeochemical cycle of sulfur compounds and how different microorganisms are responsible for chemical transformations under different environments including atmospheric, hydrospheric and lithospheric environments. Details of chemical reactions and responsible enzymes are shown in map00920 for Sulfur metabolism. Here chemical transformations are represented by KEGG modules, including sulfur reduction from elemental sulfur to hydrogen sulfide by sulfur-reducing bacteria and archaea, sulfide oxidation from hydrogen sulfide to elemental sulfur by sulfur-oxidizing phototrophs, sulfur oxidataion from thiosulfate to sulfate by sulfur-oxidizing chemotrophs, dissimilatory sulfate reduction by sulfate-reducing bacteria and archaea, and assimilatory sulfate reduction by both prokaryotes and eukaryotes excluding animals.

Assimilatory sulfate reduction, sulfate => H2S (module M00176, complete in this genome)
(1) Sulfate => Adenylyl sulfate. ATP + Sulfate <=> Diphosphate + Adenylyl sulfate (R00529, EC 2.7.7.4). Catalysed by sulfate adenylyltransferase subunit 1: D1815_20595; sulfate adenylyltransferase subunit 2: cysD (D1815_20590).
(2) Adenylyl sulfate => 3'-Phosphoadenylyl sulfate. ATP + Adenylyl sulfate <=> ADP + 3'-Phosphoadenylyl sulfate (R00509, EC 2.7.1.25). Catalysed by adenylylsulfate kinase: cysC (D1815_00920).
(3) 3'-Phosphoadenylyl sulfate => Sulfite. Thioredoxin + 3'-Phosphoadenylyl sulfate <=> Thioredoxin disulfide + Sulfite + Adenosine 3',5'-bisphosphate (R02021, EC 1.8.4.8). Catalysed by phosphoadenosine phosphosulfate reductase: D1815_20585.
(4) Sulfite => Hydrogen sulfide. Hydrogen sulfide + 3 NADP+ + 3 H2O <=> Sulfite + 3 NADPH + 3 H+ (R00858, EC 1.8.1.2). Catalysed by sulfite reductase (NADPH) flavoprotein alpha-component: D1815_23105. Alternatively: Hydrogen sulfide + 6 Oxidized ferredoxin + 3 H2O <=> Sulfite + 6 Reduced ferredoxin + 6 H+ (R00859, EC 1.8.7.1). Catalysed by sulfite reductase (ferredoxin): D1815_20600.

Modules complete in this genome
Assimilatory sulfate reduction, sulfate => H2S (M00176)
